Leucine Biosynthesis (SMP0403309)

Organism: Buchnera aphidicola str. 5A (Acyrthosiphon pisum)
Category: Metabolite Pathway / Metabolic
Propagated by homology from SMP0000831

Description:
Leucine biosynthesis involves a five-step conversion process starting with the valine precursor 2-keto-isovalerate interacting with acetyl-CoA and water through a 2-isopropylmalate synthase resulting in Coenzyme A, hydrogen Ion and 2-isopropylmalic acid. The latter compound reacts with isopropylmalate isomerase which dehydrates the compound resulting in a Isopropylmaleate. This compound reacts with water through a isopropylmalate isomerase resulting in 3-isopropylmalate. This compound interacts with a NAD-driven D-malate / 3-isopropylmalate dehydrogenase results in 2-isopropyl-3-oxosuccinate. This compound interacts spontaneously with hydrogen resulting in the release of carbon dioxide and ketoleucine. Ketoleucine interacts in a reversible reaction with L-glutamic acid through a branched-chain amino-acid aminotransferase resulting in Oxoglutaric acid and L-leucine. L-leucine can then be exported outside the cytoplasm through a transporter: L-amino acid efflux transporter. In the final step, ketoleucine can be catalyzed to form L-leucine by branched-chain amino-acid aminotransferase (IlvE) and tyrosine aminotransferase (TryB). L-Glutamic acid can also be transformed into oxoglutaric acid by these two enzymes. Tyrosine aminotransferase can be suppressed by lecuine, and inhibited by 2-keto-isovarlerate and its end product, tyrosine. 2-ketoisocaproate can not be introduced if 2-keto-isovarlerate inhibit TyrB and IlvE is absent.